A KEGG organism pathway
Organism: Deinococcus grandis (Prokaryotes > Bacteria > Deinococcota > Deinococcus) (part 5 of 8)
Genes are placed on KEGG's reference pathway by orthology. The organism may not use every step.

Reaction sequence 67 (genes listed for only part of it):
Step 1: 3,4-Dihydroxyphenylacetate <=> 2-Hydroxy-5-carboxymethylmuconate semialdehyde. Reaction R03303. No gene is listed for this step.
Step 2: 2-Hydroxy-5-carboxymethylmuconate semialdehyde <=> 5-Carboxymethyl-2-hydroxymuconate. 2-Hydroxy-5-carboxymethylmuconate semialdehyde + NAD+ + H2O <=> 5-Carboxymethyl-2-hydroxymuconate + NADH + H+ (R04418, EC 1.2.1.60). Catalysed by 5-carboxymethyl-2-hydroxymuconic-semialdehyde dehydrogenase: DEGR_32240.
Step 3: 5-Carboxymethyl-2-hydroxymuconate <=> 5-Carboxy-2-oxohept-3-enedioate (R04379, EC 5.3.3.10). Catalysed by 5-carboxymethyl-2-hydroxymuconate isomerase: DEGR_32290.
Step 4: 5-Carboxy-2-oxohept-3-enedioate <=> 2-Hydroxyhepta-2,4-dienedioate. 5-Carboxy-2-oxohept-3-enedioate <=> 2-Hydroxyhepta-2,4-dienedioate + CO2 (R04380, EC 4.1.1.68). Catalysed by 5-oxopent-3-ene-1,2,5-tricarboxylate decarboxylase / 2-hydroxyhepta-2,4-diene-1,7-dioate isomerase: DEGR_32280.
Step 5: 2-Hydroxyhepta-2,4-dienedioate <=> 2-Oxohept-3-enedioate. 2-Oxohept-3-enedioate <=> 2-Hydroxyhepta-2,4-dienedioate (R04134, EC 5.3.3.-). Catalysed by 5-oxopent-3-ene-1,2,5-tricarboxylate decarboxylase / 2-hydroxyhepta-2,4-diene-1,7-dioate isomerase: DEGR_32280.

Reaction sequence 68 (genes listed for only part of it):
Step 1: Xanthine <=> Urate. Reaction R02103 (DEGR_34460, DEGR_36860, yagS, DEGR_36870, DEGR_34370, DEGR_34360, DEGR_34440, DEGR_36880), as in step 7 of reaction sequence 19.
Step 2: Urate <=> 5-Hydroxyisourate. Urate + Oxygen + H2O <=> 5-Hydroxyisourate + Hydrogen peroxide (R02106, EC 1.7.3.3). Catalysed by urate oxidase: DEGR_34670.
Step 3: 5-Hydroxyisourate <=> 5-Hydroxy-2-oxo-4-ureido-2,5-dihydro-1H-imidazole-5-carboxylate. 5-Hydroxyisourate + H2O <=> 5-Hydroxy-2-oxo-4-ureido-2,5-dihydro-1H-imidazole-5-carboxylate (R06601, EC 3.5.2.17). Catalysed by 5-hydroxyisourate hydrolase: DEGR_34660.
Step 4: 5-Hydroxy-2-oxo-4-ureido-2,5-dihydro-1H-imidazole-5-carboxylate <=> (S)-Allantoin. Reaction R06604. No gene is listed for this step.
Step 5: (S)-Allantoin <=> Allantoate. (S)-Allantoin + H2O <=> Allantoate (R02425, EC 3.5.2.5). Catalysed by allantoinase: allB (DEGR_33820).
Step 6: Allantoate <=> Urea. Reaction R02422. No gene is listed for this step.

Reaction sequence 69:
Step 1: Chorismate <=> Prephenate (R01715, EC 5.4.99.5). Catalysed by chorismate mutase: DEGR_24650; 3-deoxy-7-phosphoheptulonate synthase / chorismate mutase: DEGR_22820.
Step 2: Prephenate <=> Phenylpyruvate. Prephenate <=> Phenylpyruvate + H2O + CO2 (R01373, EC 4.2.1.51). Catalysed by prephenate dehydratase: DEGR_16180.
Step 3: Phenylpyruvate <=> L-Phenylalanine. L-Phenylalanine + 2-Oxoglutarate <=> Phenylpyruvate + L-Glutamate (R00694, EC 2.6.1.1, 2.6.1.9). Catalysed by aspartate aminotransferase: DEGR_18820; aspartate aminotransferase: DEGR_06860; histidinol-phosphate aminotransferase: hisC, DEGR_33230.

Reaction sequence 70:
Step 1: Chorismate <=> Prephenate. Reaction R01715 (DEGR_24650, DEGR_22820), as in step 1 of reaction sequence 69.
Step 2: Prephenate <=> 3-(4-Hydroxyphenyl)pyruvate. Prephenate + NAD+ <=> 3-(4-Hydroxyphenyl)pyruvate + CO2 + NADH + H+ (R01728, EC 1.3.1.12). Catalysed by prephenate dehydrogenase: DEGR_16260.
Step 3: 3-(4-Hydroxyphenyl)pyruvate <=> L-Tyrosine. L-Tyrosine + 2-Oxoglutarate <=> 3-(4-Hydroxyphenyl)pyruvate + L-Glutamate (R00734, EC 2.6.1.1, 2.6.1.9). Catalysed by aspartate aminotransferase: DEGR_18820; aspartate aminotransferase: DEGR_06860; histidinol-phosphate aminotransferase: hisC, DEGR_33230.

Reaction sequence 71 (genes listed for only part of it):
Step 1: L-Glutamate <=> 4-Aminobutanoate. Reaction R00261. No gene is listed for this step.
Step 2: 4-Aminobutanoate <=> Succinate semialdehyde. 4-Aminobutanoate + 2-Oxoglutarate <=> Succinate semialdehyde + L-Glutamate (R01648, EC 2.6.1.19). Catalysed by 4-aminobutyrate aminotransferase: argD_2 (DEGR_23140).
Step 3: Succinate semialdehyde <=> Succinate. Succinate semialdehyde + NAD+ + H2O <=> Succinate + NADH + H+ (R00713, EC 1.2.1.16). Catalysed by succinate-semialdehyde dehydrogenase / glutarate-semialdehyde dehydrogenase: gabD1 (DEGR_36660). Alternatively: Succinate semialdehyde + NADP+ + H2O <=> Succinate + NADPH + H+ (R00714, EC 1.2.1.16, 1.2.1.79). Catalysed by succinate-semialdehyde dehydrogenase / glutarate-semialdehyde dehydrogenase: gabD1.

Reaction sequence 72 (genes listed for only part of it):
Step 1: Tetrahydrofolate <=> 5,10-Methylenetetrahydrofolate. Reaction R00945 (glyA), as in step 1 of reaction sequence 56.
Step 2: 5,10-Methylenetetrahydrofolate <=> 5,10-Methenyltetrahydrofolate. 5,10-Methylenetetrahydrofolate + NADP+ <=> 5,10-Methenyltetrahydrofolate + NADPH (R01220, EC 1.5.1.5). Catalysed by methylenetetrahydrofolate dehydrogenase (NADP+) / methenyltetrahydrofolate cyclohydrolase: folD_1 (DEGR_14970), folD_2 (DEGR_18400).
Step 3: 5,10-Methenyltetrahydrofolate <=> 10-Formyltetrahydrofolate. 5,10-Methenyltetrahydrofolate + H2O <=> 10-Formyltetrahydrofolate + H+ (R01655, EC 3.5.4.9). Catalysed by methylenetetrahydrofolate dehydrogenase (NADP+) / methenyltetrahydrofolate cyclohydrolase: folD_1, folD_2.
Step 4: 10-Formyltetrahydrofolate <=> Tetrahydrofolate. Reaction R00943. No gene is listed for this step.

Reaction sequence 73 (genes listed for only part of it):
Step 1: L-Histidine <=> Urocanate. L-Histidine <=> Urocanate + Ammonia (R01168, EC 4.3.1.3). Catalysed by histidine ammonia-lyase: hutH (DEGR_14520).
Step 2: Urocanate <=> 4-Imidazolone-5-propanoate. 4-Imidazolone-5-propanoate <=> Urocanate + H2O (R02914, EC 4.2.1.49). Catalysed by urocanate hydratase: hutU (DEGR_14490).
Step 3: 4-Imidazolone-5-propanoate <=> N-Formimino-L-glutamate. 4-Imidazolone-5-propanoate + H2O <=> N-Formimino-L-glutamate (R02288, EC 3.5.2.7). Catalysed by imidazolonepropionase: hutI (DEGR_14510).
Step 4: N-Formimino-L-glutamate <=> N-Formyl-L-glutamate. Reaction R02286. No gene is listed for this step.
Step 5: N-Formyl-L-glutamate <=> L-Glutamate. Reaction R00525. No gene is listed for this step.

Reaction sequence 74 (genes listed for only part of it):
Step 1: Pyruvate <=> (R)-2-Methylmalate. Reaction R07399. No gene is listed for this step.
Step 2: (R)-2-Methylmalate <=> 2-Methylmaleate. (R)-2-Methylmalate <=> 2-Methylmaleate + H2O (R03896, EC 4.2.1.35). Catalysed by 3-isopropylmalate/(R)-2-methylmalate dehydratase large subunit: leuC2; 3-isopropylmalate/(R)-2-methylmalate dehydratase small subunit: leuD2.
Step 3: 2-Methylmaleate <=> D-erythro-3-Methylmalate. 2-Methylmaleate + H2O <=> D-erythro-3-Methylmalate (R03898, EC 4.2.1.35). Catalysed by 3-isopropylmalate/(R)-2-methylmalate dehydratase large subunit: leuC2; 3-isopropylmalate/(R)-2-methylmalate dehydratase small subunit: leuD2.
Step 4: D-erythro-3-Methylmalate <=> 2-Oxobutanoate. 2-Oxobutanoate + CO2 + NADH + H+ <=> D-erythro-3-Methylmalate + NAD+ (R00994, EC 1.1.1.85). Catalysed by 3-isopropylmalate dehydrogenase: leuB_2.

Reaction sequence 75 (genes listed for only part of it):
Step 1: L-Methionine <=> S-Adenosyl-L-methionine. Orthophosphate + Diphosphate + S-Adenosyl-L-methionine <=> ATP + L-Methionine + H2O (R00177, EC 2.5.1.6). Catalysed by S-adenosylmethionine synthetase: metK (DEGR_30820).
Step 2: S-Adenosyl-L-methionine <=> S-Adenosyl-L-homocysteine. Reaction R10404. No gene is listed for this step.
Step 3: S-Adenosyl-L-homocysteine <=> S-Ribosyl-L-homocysteine. S-Adenosyl-L-homocysteine + H2O <=> S-Ribosyl-L-homocysteine + Adenine (R00194, EC 3.2.2.9). Catalysed by adenosylhomocysteine nucleosidase: DEGR_21990.
Step 4: S-Ribosyl-L-homocysteine <=> L-Homocysteine. S-Ribosyl-L-homocysteine <=> (S)-4,5-Dihydroxypentane-2,3-dione + L-Homocysteine (R01291, EC 4.4.1.21). Catalysed by S-ribosylhomocysteine lyase: luxS (DEGR_00770).
Step 5: L-Homocysteine <=> L-Cystathionine. Reaction R10305. No gene is listed for this step.
Step 6: L-Cystathionine <=> L-Cysteine. Reaction R01001. No gene is listed for this step.

Reaction sequence 76 (genes listed for only part of it):
Step 1: 5-(2-Hydroxyethyl)-4-methylthiazole <=> 4-Methyl-5-(2-phosphooxyethyl)thiazole. Reaction R04448. No gene is listed for this step.
Step 2: New starting compound: 4-Amino-5-hydroxymethyl-2-methylpyrimidine <=> 4-Amino-2-methyl-5-(phosphooxymethyl)pyrimidine. ATP + 4-Amino-5-hydroxymethyl-2-methylpyrimidine <=> ADP + 4-Amino-2-methyl-5-(phosphooxymethyl)pyrimidine (R03471, EC 2.7.1.49). Catalysed by hydroxymethylpyrimidine/phosphomethylpyrimidine kinase: DEGR_02140.
Step 3: 4-Amino-2-methyl-5-(phosphooxymethyl)pyrimidine <=> 4-Amino-5-hydroxymethyl-2-methylpyrimidine diphosphate. Reaction R04509 (DEGR_02140), as in step 7 of reaction sequence 63.
Step 4: 4-Amino-5-hydroxymethyl-2-methylpyrimidine diphosphate + 4-Methyl-5-(2-phosphooxyethyl)thiazole <=> Thiamin monophosphate. 4-Amino-5-hydroxymethyl-2-methylpyrimidine diphosphate + 4-Methyl-5-(2-phosphooxyethyl)thiazole <=> Diphosphate + Thiamin monophosphate (R03223, EC 2.5.1.3). Catalysed by thiamine-phosphate pyrophosphorylase: DEGR_02100.

Reaction sequence 77 (genes listed for only part of it):
Step 1: Propanoyl-CoA <=> (S)-Methylmalonyl-CoA. Reaction R01859. No gene is listed for this step.
Step 2: (S)-Methylmalonyl-CoA <=> (R)-Methylmalonyl-CoA. (R)-Methylmalonyl-CoA <=> (S)-Methylmalonyl-CoA (R02765, EC 5.1.99.1). Catalysed by methylmalonyl-CoA/ethylmalonyl-CoA epimerase: DEGR_17240.
Step 3: (R)-Methylmalonyl-CoA <=> Succinyl-CoA (R00833, EC 5.4.99.2). Catalysed by methylmalonyl-CoA mutase: DEGR_09550; methylmalonyl-CoA mutase, N-terminal domain: DEGR_12580; methylmalonyl-CoA mutase, C-terminal domain: DEGR_07000.

Reaction sequence 78:
Step 1: Nitrate <=> Nitrite. Nitrite + Acceptor + H2O <=> Nitrate + Reduced acceptor (R00798, EC 1.7.99.-). Catalysed by assimilatory nitrate reductase catalytic subunit: nasA (DEGR_34730).
Step 2: Nitrite <=> Ammonia. Ammonia + 3 NAD+ + 2 H2O <=> Nitrite + 3 NADH + 3 H+ (R00787, EC 1.7.1.15). Catalysed by nitrite reductase (NADH) large subunit: nirB (DEGR_34720); nitrite reductase (NADH) small subunit: nirD-2 (DEGR_34710).

Reaction sequence 79 (genes listed for only part of it):
Step 1: Phosphatidate <=> CDP-diacylglycerol. CTP + Phosphatidate <=> Diphosphate + CDP-diacylglycerol (R01799, EC 2.7.7.41). Catalysed by phosphatidate cytidylyltransferase: DEGR_18260.
Step 2: CDP-diacylglycerol <=> Phosphatidylserine. Reaction R01800. No gene is listed for this step.
Step 3: Phosphatidylserine <=> Phosphatidylethanolamine. Phosphatidylserine <=> Phosphatidylethanolamine + CO2 (R02055, EC 4.1.1.65). Catalysed by phosphatidylserine decarboxylase: DEGR_07390.

Reaction sequence 80:
Step 1: Starch <=> D-Glucose 1-phosphate. Starch + Orthophosphate <=> Amylose + D-Glucose 1-phosphate (R02111, EC 2.4.1.1). Catalysed by glycogen phosphorylase: DEGR_22150; 4-alpha-glucanotransferase: DEGR_15050.
Step 2: D-Glucose 1-phosphate <=> D-Glucose 6-phosphate (R08639, EC 5.4.2.2). Catalysed by phosphoglucomutase: pgm (DEGR_05770).

Reaction sequence 81 (genes listed for only part of it):
Step 1: Lycopene <=> gamma-Carotene (R05341, EC 5.5.1.19). Catalysed by lycopene beta-cyclase: DEGR_13250; lycopene beta-cyclase: DEGR_27990.
Step 2: gamma-Carotene <=> beta-Carotene (R03824, EC 5.5.1.19). Catalysed by lycopene beta-cyclase: DEGR_13250; lycopene beta-cyclase: DEGR_27990.
Step 3: beta-Carotene => beta-Cryptoxanthin. Reaction R07558. No gene is listed for this step.
Step 4: beta-Cryptoxanthin => Zeaxanthin. Reaction R07559. No gene is listed for this step.

Reaction sequence 82 (genes listed for only part of it):
Step 1: D-Fructose 6-phosphate <=> D-Mannose 6-phosphate. D-Mannose 6-phosphate <=> D-Fructose 6-phosphate (R00772, EC 5.3.1.8). Catalysed by mannose-6-phosphate isomerase: DEGR_33730.
Step 2: D-Mannose 6-phosphate <=> D-Mannose 1-phosphate. Reaction R01818. No gene is listed for this step.
Step 3: D-Mannose 1-phosphate <=> GDP-mannose. GTP + D-Mannose 1-phosphate <=> Diphosphate + GDP-mannose (R00885, EC 2.7.7.13). Catalysed by mannose-1-phosphate guanylyltransferase: DEGR_30010, DEGR_34400.

Further reactions:
* Propenoyl-CoA <=> Propanoyl-CoA. Propanoyl-CoA + NADP+ <=> Propenoyl-CoA + NADPH + H+ (R00919, EC 1.3.1.-). Catalysed by acrylyl-CoA reductase (NADPH): DEGR_15550.
* Catechol <=> 2-Hydroxymuconate semialdehyde. Catechol + Oxygen <=> 2-Hydroxymuconate semialdehyde (R00816, EC 1.13.11.2). Catalysed by catechol 2,3-dioxygenase: DEGR_08220.
* 4-Methylcatechol <=> 2-Hydroxy-5-methyl-cis,cis-muconic semialdehyde. 4-Methylcatechol + Oxygen <=> 2-Hydroxy-5-methyl-cis,cis-muconic semialdehyde (R05295, EC 1.13.11.2). Catalysed by catechol 2,3-dioxygenase: DEGR_08220.
* 3-Oxo-OPC8-CoA <=> OPC6-CoA. OPC6-CoA + Acetyl-CoA <=> CoA + 3-Oxo-OPC8-CoA (R07891, EC 2.3.1.16). Catalysed by acetyl-CoA acyltransferase: DEGR_12110, DEGR_22930.
* 3-Oxo-OPC6-CoA <=> OPC4-CoA. OPC4-CoA + Acetyl-CoA <=> CoA + 3-Oxo-OPC6-CoA (R07895, EC 2.3.1.16). Catalysed by acetyl-CoA acyltransferase: DEGR_12110, DEGR_22930.
* 3-Oxo-OPC4-CoA <=> (+)-7-Isojasmonic acid CoA. (+)-7-Isojasmonic acid CoA + Acetyl-CoA <=> CoA + 3-Oxo-OPC4-CoA (R07899, EC 2.3.1.16). Catalysed by acetyl-CoA acyltransferase: DEGR_12110, DEGR_22930.
* (R)-(Homo)2-citrate <=> cis-(Homo)2-aconitate. (R)-(Homo)2-citrate <=> cis-(Homo)2-aconitate + H2O (R10392, EC 4.2.1.114). Catalysed by methanogen homoaconitase large subunit: leuC1; methanogen homoaconitase small subunit: leuD1.
* cis-(Homo)2-aconitate <=> (-)-threo-Iso(homo)2-citrate. cis-(Homo)2-aconitate + H2O <=> (-)-threo-Iso(homo)2-citrate (R10393, EC 4.2.1.114). Catalysed by methanogen homoaconitase large subunit: leuC1; methanogen homoaconitase small subunit: leuD1.
* (R)-(Homo)2-citrate <=> (-)-threo-Iso(homo)2-citrate (R10391, EC 4.2.1.114). Catalysed by methanogen homoaconitase large subunit: leuC1; methanogen homoaconitase small subunit: leuD1.
* (R)-(Homo)3-citrate <=> cis-(Homo)3-aconitate. (R)-(Homo)3-citrate <=> cis-(Homo)3-aconitate + H2O (R10395, EC 4.2.1.114). Catalysed by methanogen homoaconitase large subunit: leuC1; methanogen homoaconitase small subunit: leuD1.
* cis-(Homo)3-aconitate <=> (-)-threo-Iso(homo)3-citrate. cis-(Homo)3-aconitate + H2O <=> (-)-threo-Iso(homo)3-citrate (R10396, EC 4.2.1.114). Catalysed by methanogen homoaconitase large subunit: leuC1; methanogen homoaconitase small subunit: leuD1.
* (R)-(Homo)3-citrate <=> (-)-threo-Iso(homo)3-citrate (R10394, EC 4.2.1.114). Catalysed by methanogen homoaconitase large subunit: leuC1; methanogen homoaconitase small subunit: leuD1.
* (2S)-Ethylmalonyl-CoA <=> (2R)-Ethylmalonyl-CoA (R09979, EC 5.1.99.1). Catalysed by methylmalonyl-CoA/ethylmalonyl-CoA epimerase: DEGR_17240.
* 2-Oxoglutarate <=> L-Glutamate. L-Glutamate + NADP+ + H2O <=> 2-Oxoglutarate + Ammonia + NADPH + H+ (R00248, EC 1.4.1.13, 1.4.1.3). Catalysed by glutamate dehydrogenase (NAD(P)+): DEGR_03650, DEGR_03660; glutamate synthase (NADPH) large chain: DEGR_27830; glutamate synthase (NADPH) small chain: gltD (DEGR_27820).
* D-Erythrose 4-phosphate + Glycerone phosphate <=> Sedoheptulose 1,7-bisphosphate. Sedoheptulose 1,7-bisphosphate <=> Glycerone phosphate + D-Erythrose 4-phosphate (R01829, EC 4.1.2.13). Catalysed by fructose-bisphosphate aldolase, class II: DEGR_03540.
* 5'-Methylthioadenosine <=> 5-Methylthio-D-ribose. 5'-Methylthioadenosine + H2O <=> Adenine + 5-Methylthio-D-ribose (R01401, EC 3.2.2.9). Catalysed by adenosylhomocysteine nucleosidase: DEGR_21990.
* 5'-Methylthioadenosine <=> S-Methyl-5-thio-D-ribose 1-phosphate. 5'-Methylthioadenosine + Orthophosphate <=> Adenine + S-Methyl-5-thio-D-ribose 1-phosphate (R01402, EC 2.4.2.28). Catalysed by purine-nucleoside/S-methyl-5'-thioadenosine phosphorylase / adenosine deaminase: DEGR_02000.
* Sirohydrochlorin <=> Cobalt-sirohydrochlorin. Sirohydrochlorin + Cobalt ion <=> Cobalt-sirohydrochlorin + 2 H+ (R05807, EC 4.99.1.3). Catalysed by sirohydrochlorin cobaltochelatase: DEGR_03080.
* Cobyrinate <=> Cob(II)yrinate a,c diamide. Cobyrinate + 2 L-Glutamine + 2 ATP + 2 H2O <=> Cob(II)yrinate a,c diamide + 2 L-Glutamate + 2 ADP + 2 Orthophosphate (R05815, EC 6.3.5.11). Catalysed by cobyrinic acid a,c-diamide synthase: DEGR_33250.
* trans-Anhydromevalonate 5-phosphate <=> Isopentenyl phosphate. trans-Anhydromevalonate 5-phosphate <=> Isopentenyl phosphate + CO2 (R12895, EC 4.1.1.126). Catalysed by flavin prenyltransferase: ubiX (DEGR_31180).
* 5-Oxopentanoate <=> Glutarate. 5-Oxopentanoate + NAD+ + H2O <=> Glutarate + NADH + H+ (R02401, EC 1.2.1.20). Catalysed by succinate-semialdehyde dehydrogenase / glutarate-semialdehyde dehydrogenase: gabD1.
* Glutaryl-CoA <=> Crotonoyl-CoA. Glutaryl-CoA + Electron-transferring flavoprotein <=> Crotonoyl-CoA + Reduced electron-transferring flavoprotein + CO2 (R02488, EC 1.3.8.6). Catalysed by glutaryl-CoA dehydrogenase: DEGR_15380, DEGR_32620.
* (1R,6R)-6-Hydroxy-2-succinylcyclohexa-2,4-diene-1-carboxylate <=> 2-Succinylbenzoate. 2-Succinylbenzoate + H2O <=> (1R,6R)-6-Hydroxy-2-succinylcyclohexa-2,4-diene-1-carboxylate (R04031, EC 4.2.1.113). Catalysed by o-succinylbenzoate synthase: menC (DEGR_04730).
* 1,4-Dihydroxy-2-naphthoyl-CoA <=> 1,4-Dihydroxy-2-naphthoate. 1,4-Dihydroxy-2-naphthoyl-CoA + H2O <=> 1,4-Dihydroxy-2-naphthoate + CoA (R07262, EC 3.1.2.28). Catalysed by 1,4-dihydroxy-2-naphthoyl-CoA hydrolase: DEGR_00340.
* L-2-Aminoadipate <=> 2-Oxoadipate. L-2-Aminoadipate + 2-Oxoglutarate <=> 2-Oxoadipate + L-Glutamate (R01939, EC 2.6.1.39). Catalysed by 2-aminoadipate transaminase: DEGR_03530.
* Hydrogenobyrinate <=> Hydrogenobyrinate a,c diamide. Hydrogenobyrinate + 2 L-Glutamine + 2 ATP + 2 H2O <=> Hydrogenobyrinate a,c diamide + 2 Orthophosphate + 2 L-Glutamate + 2 ADP (R05224, EC 6.3.5.9). Catalysed by cobyrinic acid a,c-diamide synthase: DEGR_33250.
* Uridine <=> alpha-D-Ribose 1-phosphate. Uridine + Orthophosphate <=> Uracil + alpha-D-Ribose 1-phosphate (R01876, EC 2.4.2.2). Catalysed by pyrimidine-nucleoside phosphorylase: DEGR_01960.
* Demethylmenaquinol <=> Menaquinol. Demethylmenaquinol + S-Adenosyl-L-methionine <=> Menaquinol + S-Adenosyl-L-homocysteine (R09736, EC 2.1.1.163). Catalysed by demethylmenaquinone methyltransferase / 2-methoxy-6-polyprenyl-1,4-benzoquinol methylase: menG (DEGR_01730).
* 4-Hydroxybenzoate + all-trans-Polyprenyl diphosphate <=> 4-Hydroxy-3-polyprenylbenzoate. all-trans-Polyprenyl diphosphate + 4-Hydroxybenzoate <=> 4-Hydroxy-3-polyprenylbenzoate + Diphosphate (R05000, EC 2.5.1.39). Catalysed by 4-hydroxybenzoate polyprenyltransferase: DEGR_01220.
* 4-Hydroxy-3-polyprenylbenzoate <=> 2-Polyprenylphenol. 2-Polyprenylphenol + CO2 <=> 4-Hydroxy-3-polyprenylbenzoate (R04985, EC 4.1.1.98). Catalysed by 4-hydroxy-3-polyprenylbenzoate decarboxylase: DEGR_01170; flavin prenyltransferase: ubiX.
* 2-Methoxy-6-all-trans-polyprenyl-1,4-benzoquinol <=> 5-Methoxy-2-methyl-3-(all-trans-polyprenyl)benzene-1,4-diol. S-Adenosyl-L-methionine + 2-Methoxy-6-all-trans-polyprenyl-1,4-benzoquinol <=> S-Adenosyl-L-homocysteine + 5-Methoxy-2-methyl-3-(all-trans-polyprenyl)benzene-1,4-diol (R09737, EC 2.1.1.201). Catalysed by demethylmenaquinone methyltransferase / 2-methoxy-6-polyprenyl-1,4-benzoquinol methylase: menG.
* meso-2,6-Diaminoheptanedioate <=> L-Lysine. meso-2,6-Diaminoheptanedioate <=> L-Lysine + CO2 (R00451, EC 4.1.1.20). Catalysed by diaminopimelate decarboxylase: lysA (DEGR_08940).
* Xylitol <=> D-Xylulose. Xylitol + NAD+ <=> D-Xylulose + NADH + H+ (R01896, EC 1.1.1.14). Catalysed by L-iditol 2-dehydrogenase: gutB (DEGR_23280).
* D-Xylulose <=> D-Xylulose 5-phosphate. ATP + D-Xylulose <=> ADP + D-Xylulose 5-phosphate (R01639, EC 2.7.1.17). Catalysed by xylulokinase: DEGR_02620, DEGR_23270.
* N-Succinyl-2-L-amino-6-oxoheptanedioate <=> N-Succinyl-LL-2,6-diaminoheptanedioate. N-Succinyl-LL-2,6-diaminoheptanedioate + 2-Oxoglutarate <=> N-Succinyl-2-L-amino-6-oxoheptanedioate + L-Glutamate (R04475, EC 2.6.1.17). Catalysed by N-succinyldiaminopimelate aminotransferase: DEGR_01490.
* trans-Cinnamate <=> cis-3-(3-Carboxyethenyl)-3,5-cyclohexadiene-1,2-diol. trans-Cinnamate + Oxygen + NADH + H+ <=> cis-3-(3-Carboxyethenyl)-3,5-cyclohexadiene-1,2-diol + NAD+ (R06783, EC 1.14.12.19). Catalysed by 3-phenylpropionate/trans-cinnamate dioxygenase ferredoxin component: DEGR_08240.
* Oxaloacetate <=> L-Aspartate. L-Aspartate + 2-Oxoglutarate <=> Oxaloacetate + L-Glutamate (R00355, EC 2.6.1.1). Catalysed by aspartate aminotransferase: DEGR_18820; aspartate aminotransferase: DEGR_06860.
* Anthraniloyl-CoA <=> 2-Methylquinolin-4-ol. Anthraniloyl-CoA + 2 Malonyl-CoA <=> 2-Methylquinolin-4-ol + 3 CO2 + 3 CoA (R12049, EC 2.3.1.-). Catalysed by acyl carrier protein: acpP (DEGR_24070).
* Indoleglycerol phosphate <=> Indole. Indoleglycerol phosphate <=> Indole + D-Glyceraldehyde 3-phosphate (R02340, EC 4.2.1.20). Catalysed by tryptophan synthase alpha chain: trpA; tryptophan synthase beta chain: trpB.
* Acetate <=> Acetyl-CoA. ATP + Acetate + CoA <=> AMP + Diphosphate + Acetyl-CoA (R00235, EC 6.2.1.1). Catalysed by acetyl-CoA synthetase: DEGR_26090, acsA (DEGR_26300), DEGR_30500.
* L-Gulonate <=> L-Gulono-1,4-lactone. L-Gulono-1,4-lactone + H2O <=> L-Gulonate (R02933, EC 3.1.1.17). Catalysed by gluconolactonase: DEGR_02870.
* Pyridoxine phosphate <=> Pyridoxal phosphate. Pyridoxine phosphate + Oxygen <=> Hydrogen peroxide + Pyridoxal phosphate (R00278, EC 1.4.3.5). Catalysed by pyridoxamine 5'-phosphate oxidase: pdxH (DEGR_17150).
* Thiamin monophosphate <=> Thiamine. Thiamin monophosphate + H2O <=> Thiamine + Orthophosphate (R02135, EC 3.1.3.100). Catalysed by ribosome biogenesis GTPase / thiamine phosphate phosphatase: DEGR_32490.
* Thiamine <=> Thiamin diphosphate. ATP + Thiamine <=> AMP + Thiamin diphosphate (R00619, EC 2.7.6.2). Catalysed by thiamine pyrophosphokinase: DEGR_09650.
* 2-trans,6-trans-Farnesal <=> Farnesoic acid. 2-trans,6-trans-Farnesal + NAD+ + H2O <=> Farnesoic acid + NADH + H+ (R08146, EC 1.2.1.3). Catalysed by aldehyde dehydrogenase (NAD+): putA (DEGR_03230).
* L-Threonine <=> 2-Oxobutanoate. L-Threonine <=> 2-Oxobutanoate + Ammonia (R00996, EC 4.3.1.19). Catalysed by threonine dehydratase: DEGR_01080, DEGR_01090.
* (Gal)1 (GlcNAc)2 (S)1 <=> (Gal)1 (GlcNAc)1 (S)1. G13074 + H2O <=> G01391 + N-Acetyl-D-glucosamine (R07809, EC 3.2.1.52). Catalysed by hexosaminidase: DEGR_16820.
* (Gal)1 (GlcNAc)2 (S)2 <=> (Gal)1 (GlcNAc)1 (S)1. G13073 + H2O <=> G01391 + N-Acetyl-D-glucosamine 6-sulfate (R07810, EC 3.2.1.52). Catalysed by hexosaminidase: DEGR_16820.
* 7,8-Dihydroneopterin 3'-triphosphate <=> 6-Pyruvoyltetrahydropterin. 7,8-Dihydroneopterin 3'-triphosphate <=> 6-Pyruvoyltetrahydropterin + Triphosphate (R04286, EC 4.2.3.12). Catalysed by 6-pyruvoyltetrahydropterin/6-carboxytetrahydropterin synthase: queD.
* N-Acetyl-D-mannosamine <=> N-Acetyl-D-mannosamine 6-phosphate. ATP + N-Acetyl-D-mannosamine <=> ADP + N-Acetyl-D-mannosamine 6-phosphate (R02705, EC 2.7.1.60). Catalysed by N-acylmannosamine kinase: nanK (DEGR_15290).
* Ammonia <=> L-Glutamine. ATP + L-Glutamate + Ammonia <=> ADP + Orthophosphate + L-Glutamine (R00253, EC 6.3.1.2). Catalysed by glutamine synthetase: DEGR_10780, DEGR_10800.
* (2R)-O-Phospho-3-sulfolactate <=> (2R)-3-Sulfolactate. (2R)-O-Phospho-3-sulfolactate + H2O <=> (2R)-3-Sulfolactate + Orthophosphate (R05789, EC 3.1.3.71). Catalysed by 2-phosphosulfolactate phosphatase: comB (DEGR_09580).
* (2R)-3-Sulfolactate <=> 3-Sulfopyruvate. (2R)-3-Sulfolactate + NAD+ <=> 3-Sulfopyruvate + NADH + H+ (R07136, EC 1.1.1.37). Catalysed by malate dehydrogenase: mdh.
* L-Arginine <=> L-Ornithine + Urea. L-Arginine + H2O <=> L-Ornithine + Urea (R00551, EC 3.5.3.1). Catalysed by arginase: DEGR_04660.
* 3-Oxopropanoate <=> Acetyl-CoA. 3-Oxopropanoate + CoA + NAD+ <=> Acetyl-CoA + CO2 + NADH + H+ (R00705, EC 1.2.1.18, 1.2.1.27). Catalysed by malonate-semialdehyde dehydrogenase (acetylating) / methylmalonate-semialdehyde dehydrogenase: DEGR_32140.
* 3-Oxopropanoate <=> Acetyl-CoA. 3-Oxopropanoate + CoA + NADP+ <=> Acetyl-CoA + CO2 + NADPH + H+ (R00706, EC 1.2.1.18). Catalysed by malonate-semialdehyde dehydrogenase (acetylating) / methylmalonate-semialdehyde dehydrogenase: DEGR_32140.
* 2-Hydroxycyclohexane-1-carbonyl-CoA <=> 2-Oxocyclohexane-1-carbonyl-CoA. 2-Hydroxycyclohexane-1-carbonyl-CoA + NAD+ <=> 2-Oxocyclohexane-1-carbonyl-CoA + NADH + H+ (R05582, EC 1.1.1.-). Catalysed by 2-hydroxycyclohexanecarboxyl-CoA dehydrogenase: DEGR_22500.
* Acetoacetate <=> (R)-3-Hydroxybutanoate. (R)-3-Hydroxybutanoate + NAD+ <=> Acetoacetate + NADH + H+ (R01361, EC 1.1.1.30). Catalysed by 3-hydroxybutyrate dehydrogenase: DEGR_20430.
* L-Serine <=> Pyruvate. L-Serine <=> Pyruvate + Ammonia (R00220, EC 4.3.1.17, 4.3.1.19). Catalysed by L-serine dehydratase: DEGR_13260, DEGR_14540; threonine dehydratase: DEGR_01080, DEGR_01090.
* 3-Aminopropanal <=> beta-Alanine. 3-Aminopropanal + NAD+ + H2O <=> beta-Alanine + NADH + H+ (R00904, EC 1.2.1.3). Catalysed by aldehyde dehydrogenase (NAD+): putA.
* Decaprenol phosphate + UDP-N-acetyl-D-glucosamine <=> GlcNAc-pyrophosphoryldecaprenol. UDP-N-acetyl-D-glucosamine + Decaprenol phosphate <=> UMP + GlcNAc-pyrophosphoryldecaprenol (R12075, EC 2.7.8.35). Catalysed by UDP-GlcNAc:undecaprenyl-phosphate/decaprenyl-phosphate GlcNAc-1-phosphate transferase: DEGR_16920.
* S-Adenosyl-L-methionine <=> S-Adenosyl-L-homocysteine. S-Adenosyl-L-methionine + DNA cytosine <=> S-Adenosyl-L-homocysteine + 5-Methylcytosine in DNA (R04858, EC 2.1.1.37). Catalysed by DNA (cytosine-5)-methyltransferase 1: DEGR_30450.
* 1D-myo-Inositol 3-phosphate <=> myo-Inositol. 1D-myo-Inositol 3-phosphate + H2O <=> myo-Inositol + Orthophosphate (R01187, EC 3.1.3.25). Catalysed by myo-inositol-1(or 4)-monophosphatase: DEGR_08840.
* L-Arginine <=> Agmatine. L-Arginine <=> Agmatine + CO2 (R00566, EC 4.1.1.19). Catalysed by arginine decarboxylase: speA (DEGR_01420).
* N4-Acetylaminobutanal <=> 4-Acetamidobutanoate. N4-Acetylaminobutanal + NAD+ + H2O <=> 4-Acetamidobutanoate + NADH + H+ (R05050, EC 1.2.1.3). Catalysed by aldehyde dehydrogenase (NAD+): putA.
* 2-Oxo-2,3-dihydrofuran-5-acetate <=> 3-Oxoadipate. 2-Oxo-2,3-dihydrofuran-5-acetate + H2O <=> 3-Oxoadipate (R02991, EC 3.1.1.24). Catalysed by 3-oxoadipate enol-lactonase: DEGR_19490.
* 1-Acyl-sn-glycerol 3-phosphate <=> Phosphatidate. Phosphatidate + CoA <=> 1-Acyl-sn-glycerol 3-phosphate + Acyl-CoA (R02241, EC 2.3.1.51). Catalysed by 1-acyl-sn-glycerol-3-phosphate acyltransferase: DEGR_25910, DEGR_28000.
* 2,5-Dioxopentanoate <=> 2-Oxoglutarate. 2,5-Dioxopentanoate + NADP+ + H2O <=> 2-Oxoglutarate + NADPH + H+ (R00264, EC 1.2.1.3). Catalysed by aldehyde dehydrogenase (NAD+): putA.
* delta-Carotene <=> alpha-Carotene (R06962, EC 5.5.1.19). Catalysed by lycopene beta-cyclase: DEGR_13250.
* 3-(Methylthio)propanoyl-CoA <=> 3-(Methylthio)acryloyl-CoA. 3-(Methylthio)propanoyl-CoA + Acceptor <=> 3-(Methylthio)acryloyl-CoA + Reduced acceptor (R11130, EC 1.3.99.41). Catalysed by 3-(methylsulfanyl)propanoyl-CoA dehydrogenase: DEGR_01850.
* 1,6-Anhydro-N-acetyl-beta-muramate <=> N-Acetylmuramic acid 6-phosphate. ATP + 1,6-Anhydro-N-acetyl-beta-muramate + H2O <=> ADP + N-Acetylmuramic acid 6-phosphate (R12755, EC 2.7.1.170). Catalysed by anhydro-N-acetylmuramic acid kinase: DEGR_34940.
* 3-Phospho-D-glycerate <=> 3-Phosphonooxypyruvate. 3-Phospho-D-glycerate + NAD+ <=> 3-Phosphonooxypyruvate + NADH + H+ (R01513, EC 1.1.1.95). Catalysed by D-3-phosphoglycerate dehydrogenase / 2-oxoglutarate reductase: DEGR_19450.
* alpha-D-Glucose 6-phosphate <=> D-Glucose 1-phosphate. D-Glucose 1-phosphate <=> alpha-D-Glucose 6-phosphate (R00959, EC 5.4.2.2). Catalysed by phosphoglucomutase: pgm.
* L-Arogenate <=> L-Phenylalanine. L-Arogenate <=> L-Phenylalanine + H2O + CO2 (R00691, EC 4.2.1.51). Catalysed by prephenate dehydratase: DEGR_16180.
* L-Glutamate 5-semialdehyde <=> L-Glutamate. L-Glutamate 5-semialdehyde + NADP+ + H2O <=> L-Glutamate + NADPH + H+ (R13148, EC 1.2.1.88). Catalysed by 1-pyrroline-5-carboxylate dehydrogenase: DEGR_15270, DEGR_18580.

Name of this pathway: Metabolic pathways - Deinococcus grandis
KEGG pathway dga01100
